KBase model GCF_000332115.1: Reactions with no subsystem (part 2 of 2)
Organism: Nonlabens dokdonensis DSW-6
193 reactions and 173 genes.

reaction | equation | compartment | EC | gene rule | PMID
rxn05361_c0: 4-methyl-3-hydroxy-hexanoyl-ACP hydro-lyase | 4-methyl-3-hydroxy-hexanoyl-ACP → H2O + 4-methyl-trans-hex-2-enoyl-ACP | cytosol | 4.2.1.0 | - | -
rxn05433_c0: 4-methyl-trans-hex-2-enoyl-ACP:NAD+ oxidoreductase (A-specific) | NADH + H+ + 4-methyl-trans-hex-2-enoyl-ACP → NAD + 4-methyl-hexanoyl-ACP | cytosol | 1.3.1.0 | DDD_RS17030 | -
rxn05363_c0: 4-methyl-hexanoyl-ACP:malonyl-[acyl-carrier-protein] C-acyltransferase (decarboxylating) | Malonyl-acyl-carrierprotein- + 4-methyl-hexanoyl-ACP → CO2 + ACP + 6-methyl-3-oxo-octanoyl-ACP | cytosol | 2.3.1.0 | DDD_RS05790 and DDD_RS06010 and DDD_RS09995 and DDD_RS11715 and DDD_RS05650 | -
rxn05364_c0: 6-methyl-3-oxo-octanoyl-ACP:NADP+ oxidoreductase | NADPH + H+ + 6-methyl-3-oxo-octanoyl-ACP ⇌ NADP + 6-methyl-3-hydroxy-octanoyl-ACP | cytosol | 1.1.1.0 | DDD_RS13670 and DDD_RS07450 and DDD_RS09785 | -
rxn05365_c0: 6-methyl-3-hydroxy-octanoyl-ACP hydro-lyase | 6-methyl-3-hydroxy-octanoyl-ACP → H2O + 6-methyl-trans-oct-2-enoyl-ACP | cytosol | 4.2.1.0 | - | -
rxn05434_c0: 6-methyl-trans-oct-2-enoyl-ACP:NAD+ oxidoreductase (A-specific) | NADH + H+ + 6-methyl-trans-oct-2-enoyl-ACP → NAD + 6-methyl-octanoyl-ACP | cytosol | 1.3.1.0 | DDD_RS17030 | -
rxn05367_c0: 6-methyl-octanoyl-ACP:malonyl-[acyl-carrier-protein] C-acyltransferase (decarboxylating) | Malonyl-acyl-carrierprotein- + 6-methyl-octanoyl-ACP → CO2 + ACP + 8-methyl-3-oxo-decanoyl-ACP | cytosol | 2.3.1.0 | DDD_RS05790 and DDD_RS06010 and DDD_RS09995 and DDD_RS11715 and DDD_RS05650 | -
rxn05368_c0: 8-methyl-3-oxo-decanoyl-ACP:NADP+ oxidoreductase | NADPH + H+ + 8-methyl-3-oxo-decanoyl-ACP ⇌ NADP + 8-methyl-3-hydroxy-decanoyl-ACP | cytosol | 1.1.1.0 | DDD_RS13670 and DDD_RS07450 and DDD_RS09785 | -
rxn05369_c0: 8-methyl-3-hydroxy-decanoyl-ACP hydro-lyase | 8-methyl-3-hydroxy-decanoyl-ACP → H2O + 8-methyl-trans-dec-2-enoyl-ACP | cytosol | 4.2.1.0 | - | -
rxn05435_c0: 8-methyl-trans-dec-2-enoyl-ACP:NAD+ oxidoreductase (A-specific) | NADH + H+ + 8-methyl-trans-dec-2-enoyl-ACP → NAD + 8-methyl-decanoyl-ACP | cytosol | 1.3.1.0 | DDD_RS17030 | -
rxn05371_c0: 8-methyl-decanoyl-ACP:malonyl-[acyl-carrier-protein] C-acyltransferase (decarboxylating) | Malonyl-acyl-carrierprotein- + 8-methyl-decanoyl-ACP → CO2 + ACP + 10-methyl-3-oxo-dodecanoyl-ACP | cytosol | 2.3.1.0 | DDD_RS05650 and DDD_RS06010 and DDD_RS09995 and DDD_RS11715 and DDD_RS05790 | -
rxn05372_c0: 10-methyl-3-oxo-dodecanoyl-ACP:NADP+ oxidoreductase | NADPH + H+ + 10-methyl-3-oxo-dodecanoyl-ACP ⇌ NADP + 10-methyl-3-hydroxy-dodecanoyl-ACP | cytosol | 1.1.1.0 | DDD_RS13670 and DDD_RS07450 and DDD_RS09785 | -
rxn05373_c0: 10-methyl-3-hydroxy-dodecanoyl-ACP hydro-lyase | 10-methyl-3-hydroxy-dodecanoyl-ACP → H2O + 10-methyl-trans-dodec-2-enoyl-ACP | cytosol | 4.2.1.0 | - | -
rxn05436_c0: 10-methyl-trans-dodec-2-enoyl-ACP:NAD+ oxidoreductase (A-specific) | NADH + H+ + 10-methyl-trans-dodec-2-enoyl-ACP → NAD + 10-methyl-dodecanoyl-ACP | cytosol | 1.3.1.0 | DDD_RS17030 | -
rxn05375_c0: 10-methyl-dodecanoyl-ACP:malonyl-[acyl-carrier-protein] C-acyltransferase (decarboxylating) | Malonyl-acyl-carrierprotein- + 10-methyl-dodecanoyl-ACP → CO2 + ACP + 12-methyl-3-oxo-tetra-decanoyl-ACP | cytosol | 2.3.1.0 | DDD_RS05650 and DDD_RS06010 and DDD_RS09995 and DDD_RS11715 and DDD_RS05790 | -
rxn05376_c0: 12-methyl-3-oxo-tetra-decanoyl-ACP:NADP+ oxidoreductase | NADPH + H+ + 12-methyl-3-oxo-tetra-decanoyl-ACP ⇌ NADP + 12-methyl-3-hydroxy-tetra-decanoyl-ACP | cytosol | 1.1.1.0 | DDD_RS13670 and DDD_RS07450 and DDD_RS09785 | -
rxn05377_c0: 12-methyl-3-hydroxy-tetra-decanoyl-ACP hydro-lyase | 12-methyl-3-hydroxy-tetra-decanoyl-ACP → H2O + 12-methyl-trans-tetra-dec-2-enoyl-ACP | cytosol | 4.2.1.0 | - | -
rxn05437_c0: 12-methyl-trans-tetra-dec-2-enoyl-ACP:NAD+ oxidoreductase (A-specific) | NADH + H+ + 12-methyl-trans-tetra-dec-2-enoyl-ACP → NAD + 12-methyl-tetra-decanoyl-ACP | cytosol | 1.3.1.0 | DDD_RS17030 | -
rxn05379_c0: 12-methyl-tetra-decanoyl-ACP:malonyl-[acyl-carrier-protein] C-acyltransferase (decarboxylating) | Malonyl-acyl-carrierprotein- + 12-methyl-tetra-decanoyl-ACP → CO2 + ACP + 14-methyl-3-oxo-hexa-decanoyl-ACP | cytosol | 2.3.1.0 | DDD_RS05650 and DDD_RS06010 and DDD_RS09995 and DDD_RS11715 and DDD_RS05790 | -
rxn05380_c0: 14-methyl-3-oxo-hexa-decanoyl-ACP:NADP+ oxidoreductase | NADPH + H+ + 14-methyl-3-oxo-hexa-decanoyl-ACP ⇌ NADP + 14-methyl-3-hydroxy-hexa-decanoyl-ACP | cytosol | 1.1.1.0 | DDD_RS13670 and DDD_RS07450 and DDD_RS09785 | -
rxn05381_c0: 14-methyl-3-hydroxy-hexa-decanoyl-ACP hydro-lyase | 14-methyl-3-hydroxy-hexa-decanoyl-ACP → H2O + 14-methyl-trans-hexa-dec-2-enoyl-ACP | cytosol | 4.2.1.0 | - | -
rxn05438_c0: 14-methyl-trans-hexa-dec-2-enoyl-ACP:NAD+ oxidoreductase (A-specific) | NADH + H+ + 14-methyl-trans-hexa-dec-2-enoyl-ACP → NAD + 14-methyl-hexa-decanoyl-ACP | cytosol | 1.3.1.0 | DDD_RS17030 | -
rxn00973_c0: citrate hydroxymutase | Citrate ⇌ Isocitrate | cytosol | 4.2.1.3 | DDD_RS11355 | -
rxn13783_c0: DNA replication | → DNA replication | cytosol | - | DDD_RS00005 and DDD_RS14105 and DDD_RS12385 and DDD_RS03860 and DDD_RS01985 and DDD_RS14145 and DDD_RS12320 and DDD_RS14100 and DDD_RS16620 and DDD_RS04065 and DDD_RS14170 and DDD_RS07415 and DDD_RS08580 and DDD_RS17100 and DDD_RS01185 and DDD_RS06745 and DDD_RS01220 | -
rxn12637_c0: aminopeptidase | H2O + gly-asp-L ⇌ Glycine + L-Aspartate | cytosol | 3.4.13.18 | DDD_RS09780 or DDD_RS15800 or (DDD_RS16380 and DDD_RS07220) or (DDD_RS16380 and DDD_RS07220) | -
rxn12846_c0: Gly-Phe aminopeptidase | H2O + Gly-Phe ⇌ Glycine + L-Phenylalanine | cytosol | 3.4.11.2 | DDD_RS09780 or DDD_RS15800 or (DDD_RS16380 and DDD_RS07220) or (DDD_RS16380 and DDD_RS07220) | -
rxn12641_c0: aminopeptidase | H2O + L-alanylglycine ⇌ Glycine + L-Alanine | cytosol | 3.4.13.18 | DDD_RS09780 or DDD_RS15800 or (DDD_RS16380 and DDD_RS07220) or (DDD_RS16380 and DDD_RS07220) | -
rxn12847_c0: Gly-Try aminopeptidase | H2O + Gly-Tyr ⇌ Glycine + L-Tyrosine | cytosol | 3.4.11.2 | DDD_RS09780 or DDD_RS15800 or (DDD_RS16380 and DDD_RS07220) or (DDD_RS16380 and DDD_RS07220) | -
rxn12646_c0: aminopeptidase | H2O + Gly-Gln ⇌ Glycine + L-Glutamine | cytosol | 3.4.13.18 | DDD_RS09780 or DDD_RS15800 or (DDD_RS16380 and DDD_RS07220) or (DDD_RS16380 and DDD_RS07220) | -
rxn12844_c0: Gly-Cys aminopeptidase | H2O + Gly-Cys ⇌ Glycine + L-Cysteine | cytosol | 3.4.11.2 | DDD_RS09780 or DDD_RS15800 or (DDD_RS16380 and DDD_RS07220) or (DDD_RS16380 and DDD_RS07220) | -
rxn12634_c0: methionyl aminopeptidase | H2O + gly-glu-L ⇌ L-Glutamate + Glycine | cytosol | - | DDD_RS09780 or DDD_RS15800 or (DDD_RS16380 and DDD_RS07220) or (DDD_RS16380 and DDD_RS07220) | -
rxn01210_c0: 10-Formyltetrahydrofolate:L-glutamate ligase (ADP-forming) | ATP + L-Glutamate + 10-Formyltetrahydrofolate → ADP + Phosphate + H+ + 10-Formyl-THF-L-glutamate | cytosol | 6.3.2.12, 6.3.2.17 | DDD_RS09175 | -
rxn12640_c0: methionyl aminopeptidase | H2O + ala-L-glu-L ⇌ L-Glutamate + L-Alanine | cytosol | - | DDD_RS09780 or DDD_RS15800 or (DDD_RS16380 and DDD_RS07220) or (DDD_RS16380 and DDD_RS07220) | -
rxn02339_c0: 4-Hydroxy-L-glutamate:2-oxoglutarate aminotransferase | 2-Oxoglutarate + 4-Hydroxy-L-glutamate ⇌ L-Glutamate + 4-Hydroxy-2-oxoglutarate | cytosol | 2.6.1.23 | DDD_RS08795 and DDD_RS09030 and DDD_RS02740 and DDD_RS07290 | -
rxn12644_c0: methionyl aminopeptidase | H2O + ala-L-Thr-L ⇌ L-Alanine + L-Threonine | cytosol | - | DDD_RS09780 or DDD_RS15800 or (DDD_RS16380 and DDD_RS07220) or (DDD_RS16380 and DDD_RS07220) | -
rxn12639_c0: aminopeptidase | H2O + Ala-Gln ⇌ L-Alanine + L-Glutamine | cytosol | 3.4.13.18 | DDD_RS09780 or DDD_RS15800 or (DDD_RS16380 and DDD_RS07220) or (DDD_RS16380 and DDD_RS07220) | -
rxn12633_c0: aminopeptidase | H2O + ala-L-asp-L ⇌ L-Alanine + L-Aspartate | cytosol | 3.4.13.18 | DDD_RS09780 or DDD_RS15800 or (DDD_RS16380 and DDD_RS07220) or (DDD_RS16380 and DDD_RS07220) | -
rxn12642_c0: aminopeptidase | H2O + Ala-His ⇌ L-Alanine + L-Histidine | cytosol | 3.4.13.18 | DDD_RS09780 or DDD_RS15800 or (DDD_RS16380 and DDD_RS07220) or (DDD_RS16380 and DDD_RS07220) | -
rxn12636_c0: methionyl aminopeptidase | H2O + H+ + met-L-ala-L ⇌ L-Alanine + L-Methionine | cytosol | - | DDD_RS09780 or DDD_RS15800 or (DDD_RS16380 and DDD_RS07220) or (DDD_RS16380 and DDD_RS07220) | -
rxn12635_c0: aminopeptidase | H2O + Gly-Met ⇌ Glycine + L-Methionine | cytosol | 3.4.13.18 | DDD_RS09780 or DDD_RS15800 or (DDD_RS16380 and DDD_RS07220) or (DDD_RS16380 and DDD_RS07220) | -
rxn12845_c0: Gly-Leu aminopeptidase | H2O + Gly-Leu ⇌ Glycine + L-Leucine | cytosol | 3.4.11.2 | DDD_RS09780 or DDD_RS15800 or (DDD_RS16380 and DDD_RS07220) or (DDD_RS16380 and DDD_RS07220) | -
rxn12645_c0: methionyl aminopeptidase | H2O + gly-asn-L ⇌ Glycine + L-Asparagine | cytosol | - | DDD_RS09780 or DDD_RS15800 or (DDD_RS16380 and DDD_RS07220) or (DDD_RS16380 and DDD_RS07220) | -
rxn10060_c0: NAD kinase (dTTP) | NAD + TTP ⇌ NADP + H+ + dTDP | cytosol | 2.7.1.23 | DDD_RS07700 | -
rxn12638_c0: methionyl aminopeptidase | H2O + gly-pro-L → Glycine + L-Proline | cytosol | - | DDD_RS09780 or DDD_RS15800 or (DDD_RS16380 and DDD_RS07220) or (DDD_RS16380 and DDD_RS07220) | -
rxn02268_c0: (S)-2-methylbutanoyl-CoA:oxygen 2,3-oxidoreductase | O2 + 2 2-Methylbutyryl-CoA ⇌ 2 H2O + 2 Tiglyl-CoA | cytosol | 1.3.99.2 | DDD_RS09210 and DDD_RS09835 and DDD_RS12595 | -
rxn05248_c0: FACOAL150(anteiso) | ATP + CoA + fa4 → PPi + AMP + fa4coa | cytosol | 6.2.1.3 | DDD_RS00765 and DDD_RS00780 and DDD_RS00750 and DDD_RS00740 and DDD_RS14315 and DDD_RS00755 and DDD_RS00795 and DDD_RS00770 and DDD_RS00760 and DDD_RS00785 and DDD_RS17175 | -
rxn05229_c0: NCAIR synthetase and NCAIR mutase | ATP + H2CO3 + AIR → ADP + Phosphate + H+ + 5'-Phosphoribosyl-4-carboxy-5-aminoimidazole | cytosol | - | DDD_RS11785 and DDD_RS09600 | -
rxn05450_c0: 14-methyl-trans-pentadec-2-enoyl-ACP:NAD+ oxidoreductase (A-specific) | NADH + H+ + 14-methyl-trans-pentadec-2-enoyl-ACP → NAD + 14-methyl-pentadecanoyl-ACP | cytosol | 1.3.1.0 | DDD_RS17030 | -
rxn06673_c0: Acetyl-CoA:carbon-dioxide ligase (ADP-forming) | Acetyl-CoA + Carboxybiotin-carboxyl-carrier protein → Malonyl-CoA + Holo-[carboxylase] | cytosol | 6.4.1.2 | DDD_RS01005 and DDD_RS08740 | -
rxn05448_c0: 10-methyl-trans-undec-2-enoyl-ACP:NAD+ oxidoreductase (A-specific) | NADH + H+ + 10-methyl-trans-undec-2-enoyl-ACP → NAD + 10-methyl-undecanoyl-ACP | cytosol | 1.3.1.0 | DDD_RS17030 | -
rxn05425_c0: 10-methyl-undecanoyl-ACP:malonyl-[acyl-carrier-protein] C-acyltransferase (decarboxylating) | Malonyl-acyl-carrierprotein- + 10-methyl-undecanoyl-ACP → CO2 + ACP + 12-methyl-3-oxo-tridecanoyl-ACP | cytosol | 2.3.1.0 | DDD_RS05650 and DDD_RS06010 and DDD_RS09995 and DDD_RS11715 and DDD_RS05790 | -
rxn05426_c0: 12-methyl-3-oxo-tridecanoyl-ACP:NADP+ oxidoreductase | NADPH + H+ + 12-methyl-3-oxo-tridecanoyl-ACP ⇌ NADP + 12-methyl-3-hydroxy-tridecanoyl-ACP | cytosol | 1.1.1.0 | DDD_RS13670 and DDD_RS07450 and DDD_RS09785 | -
rxn05446_c0: 6-methyl-trans-hept-2-enoyl-ACP:NAD+ oxidoreductase (A-specific) | NADH + H+ + 6-methyl-trans-hept-2-enoyl-ACP → NAD + 6-methyl-heptanoyl-ACP | cytosol | 1.3.1.0 | DDD_RS17030 | -
rxn05417_c0: 6-methyl-heptanoyl-ACP:malonyl-[acyl-carrier-protein] C-acyltransferase (decarboxylating) | Malonyl-acyl-carrierprotein- + 6-methyl-heptanoyl-ACP → CO2 + ACP + 8-methyl-3-oxo-nonanoyl-ACP | cytosol | 2.3.1.0 | DDD_RS05790 and DDD_RS06010 and DDD_RS09995 and DDD_RS11715 and DDD_RS05650 | -
rxn05418_c0: 8-methyl-3-oxo-nonanoyl-ACP:NADP+ oxidoreductase | NADPH + H+ + 8-methyl-3-oxo-nonanoyl-ACP ⇌ NADP + 8-methyl-3-hydroxy-nonanoyl-ACP | cytosol | 1.1.1.0 | DDD_RS13670 and DDD_RS07450 and DDD_RS09785 | -
rxn09562_c0: guanylate kinase (GMP:dATP) | H+ + dATP + GMP ⇌ GDP + dADP | cytosol | - | DDD_RS07865 | -
rxn13784_c0: RNA transcription | → RNA transcription | cytosol | - | DDD_RS00590 and DDD_RS09540 and DDD_RS15090 and DDD_RS09920 and DDD_RS01830 and DDD_RS02435 and DDD_RS08310 and DDD_RS09915 and DDD_RS06015 and DDD_RS06555 | -
rxn00058_c0: Ferrocytochrome-c:oxygen oxidoreductase | O2 + 4 H+ + 4 Cytochrome c2+ ⇌ 2 H2O + 4 Cytochrome c3+ | cytosol | 1.7.2.1, 1.9.3.1 | DDD_RS05125 or DDD_RS00945 or DDD_RS07590 or DDD_RS05120 or DDD_RS07585 or DDD_RS00935 or DDD_RS00935 | -
rxn05735_c0: aldehyde dehydrogenase (aminoacetaldehyde, NAD) | H2O + NAD + Aminoacetaldehyde → NADH + Glycine + 2 H+ | cytosol | - | DDD_RS15020 and DDD_RS13810 | -
rxn12643_c0: aminopeptidase | H2O + Ala-Leu → L-Alanine + L-Leucine | cytosol | 3.4.13.18 | DDD_RS09780 or DDD_RS15800 or (DDD_RS16380 and DDD_RS07220) or (DDD_RS16380 and DDD_RS07220) | -
rxn05251_c0: FACOAL170(anteiso) | ATP + CoA + fa12 → PPi + AMP + fa12coa | cytosol | 6.2.1.3 | DDD_RS00765 and DDD_RS00780 and DDD_RS00750 and DDD_RS00740 and DDD_RS14315 and DDD_RS00755 and DDD_RS00795 and DDD_RS00770 and DDD_RS00760 and DDD_RS00785 and DDD_RS17175 | -
rxn13782_c0: Protein biosynthesis | → Protein biosynthesis | cytosol | - | DDD_RS14180 and DDD_RS08990 and DDD_RS02720 and DDD_RS02510 and DDD_RS02490 and DDD_RS04940 and DDD_RS02480 and DDD_RS02450 and DDD_RS02440 and DDD_RS00455 and DDD_RS13485 and DDD_RS05260 and DDD_RS09910 and DDD_RS02495 and DDD_RS02515 and DDD_RS05795 and DDD_RS02430 and DDD_RS10025 and DDD_RS01080 and DDD_RS02470 and DDD_RS09905 and DDD_RS04175 and DDD_RS02445 and DDD_RS10095 and DDD_RS02535 and DDD_RS15365 and DDD_RS14185 and DDD_RS09840 and DDD_RS02505 and DDD_RS10060 and DDD_RS02485 and DDD_RS07600 and DDD_RS02580 and DDD_RS13900 and DDD_RS01065 and DDD_RS02530 and DDD_RS02560 and DDD_RS04800 and DDD_RS08090 and DDD_RS07065 and DDD_RS16890 and DDD_RS04700 and DDD_RS08345 and DDD_RS10710 and DDD_RS02525 and DDD_RS11605 and DDD_RS04945 and DDD_RS02520 and DDD_RS06705 and DDD_RS09900 and DDD_RS02500 and DDD_RS02550 and DDD_RS02540 and DDD_RS02465 and DDD_RS14190 and DDD_RS05615 and DDD_RS00600 and DDD_RS01070 and DDD_RS10715 and DDD_RS07640 and DDD_RS04995 and DDD_RS15495 and DDD_RS07645 and DDD_RS02555 and DDD_RS02575 and DDD_RS02545 and DDD_RS10570 and DDD_RS04935 and DDD_RS02475 and DDD_RS02565 | -
rxn00137_c0: Adenosine 3',5'-bisphosphate 3'-phosphohydrolase | H2O + Adenosine 3-5-bisphosphate → Phosphate + AMP | cytosol | 3.1.3.7 | DDD_RS10765 | -
rxn09996_c0: teichuronic acid (n=45), unlinked, GalNAc-GlcA repeated | 45 UDPglucuronate + 45 UDP-N-acetyl-D-galactosamine ⇌ 45 UDP + 45 UMP + teichuronic acid (GlcA + GalNac, 45 repeating unit) | cytosol | - | DDD_RS06465 | -
rxn05460_c0: 3-Oxooctodecanoyl-ACP:malonyl-[acyl-carrier-protein] C-acyltransferase (decarboxylating) | hexadecanoyl-acp + Malonyl-acyl-carrierprotein- → CO2 + ACP + 3-Oxooctodecanoyl-ACP | cytosol | 2.3.1.0 | DDD_RS05790 and DDD_RS06010 and DDD_RS09995 and DDD_RS11715 and DDD_RS05650 | -
rxn05461_c0: 3-Hydroxyoctodecanoyl-ACP:NADP+ oxidoreductase | NADPH + H+ + 3-Oxooctodecanoyl-ACP ⇌ NADP + 3-Hydroxyoctodecanoyl-ACP | cytosol | 1.1.1.0 | DDD_RS13670 and DDD_RS07450 and DDD_RS09785 | -
rxn04132_c0: rxn04132 | H2O + 5-Hydroxyisourate → CO2 + H+ + (R)-Allantoin | cytosol | - | - | -
rxn00559_c0: D-mannose-6-phosphate aldose-ketose-isomerase | D-mannose-6-phosphate ⇌ D-fructose-6-phosphate | cytosol | 5.3.1.8 | DDD_RS04230 and DDD_RS13070 | -
rxn00558_c0: D-glucose-6-phosphate aldose-ketose-isomerase | D-glucose-6-phosphate ⇌ D-fructose-6-phosphate | cytosol | 5.3.1.9 | DDD_RS04275 and DDD_RS06245 | -
rxn05247_c0: FACOAL140(ISO) | ATP + CoA + fa1 → PPi + AMP + fa1coa | cytosol | 6.2.1.3 | DDD_RS00765 and DDD_RS00780 and DDD_RS00750 and DDD_RS00740 and DDD_RS14315 and DDD_RS00795 and DDD_RS00770 and DDD_RS00755 and DDD_RS00760 and DDD_RS00785 and DDD_RS17175 | -
rxn09978_c0: beta-glucosidase (methyl-alpha-D-glucoside) | H2O + alpha-Methyl-D-glucoside ⇌ D-Glucose + Methanol | cytosol | 3.2.1.21 | DDD_RS11285 | -
rxn09979_c0: beta-glucosidase | H2O + beta-Methylglucoside ⇌ D-Glucose + Methanol | cytosol | 3.2.1.21 | DDD_RS11285 | -
rxn05445_c0: 4-methyl-trans-pent-2-enoyl-ACP:NAD+ oxidoreductase (A-specific) | NADH + H+ + 4-methyl-trans-pent-2-enoyl-ACP → NAD + 4-methyl-pentanoyl-ACP | cytosol | 1.3.1.0 | DDD_RS17030 | -
rxn05413_c0: 4-methyl-pentanoyl-ACP:malonyl-[acyl-carrier-protein] C-acyltransferase (decarboxylating) | Malonyl-acyl-carrierprotein- + 4-methyl-pentanoyl-ACP → CO2 + ACP + 6-methyl-3-oxo-heptanoyl-ACP | cytosol | 2.3.1.0 | DDD_RS05790 and DDD_RS06010 and DDD_RS09995 and DDD_RS11715 and DDD_RS05650 | -
rxn05414_c0: 6-methyl-3-oxo-heptanoyl-ACP:NADP+ oxidoreductase | NADPH + H+ + 6-methyl-3-oxo-heptanoyl-ACP ⇌ NADP + 6-methyl-3-hydroxy-heptanoyl-ACP | cytosol | 1.1.1.0 | DDD_RS13670 and DDD_RS07450 and DDD_RS09785 | -
rxn05449_c0: 12-methyl-trans-tridec-2-enoyl-ACP:NAD+ oxidoreductase (A-specific) | NADH + H+ + 12-methyl-trans-tridec-2-enoyl-ACP → NAD + 12-methyl-tridecanoyl-ACP | cytosol | 1.3.1.0 | DDD_RS17030 | -
rxn05429_c0: 12-methyl-tridecanoyl-ACP:malonyl-[acyl-carrier-protein] C-acyltransferase (decarboxylating) | Malonyl-acyl-carrierprotein- + 12-methyl-tridecanoyl-ACP → CO2 + ACP + 14-methyl-3-oxo-pentadecanoyl-ACP | cytosol | 2.3.1.0 | DDD_RS05790 and DDD_RS06010 and DDD_RS09995 and DDD_RS11715 and DDD_RS05650 | -
rxn05430_c0: 14-methyl-3-oxo-pentadecanoyl-ACP:NADP+ oxidoreductase | NADPH + H+ + 14-methyl-3-oxo-pentadecanoyl-ACP ⇌ NADP + 14-methyl-3-hydroxy-pentadecanoyl-ACP | cytosol | 1.1.1.0 | DDD_RS13670 and DDD_RS07450 and DDD_RS09785 | -
rxn00743_c0: Glycerone phosphate phosphohydrolase (alkaline optimum) | H2O + Glycerone-phosphate → Phosphate + Glycerone | cytosol | 3.1.3.1, 3.1.3.2 | DDD_RS01270 | -
rxn03236_c0: 4a-hydroxytetrahydrobiopterin hydro-lyase | 4a-Hydroxytetrahydrobiopterin ⇌ H2O + Dihydrobiopterin | cytosol | 4.2.1.96 | DDD_RS15855 | -
rxn05252_c0: FACOAL170(ISO) | ATP + CoA + fa11 → PPi + AMP + fa11coa | cytosol | 6.2.1.3 | DDD_RS00765 and DDD_RS00780 and DDD_RS00750 and DDD_RS00740 and DDD_RS00770 and DDD_RS00755 and DDD_RS00795 and DDD_RS14315 and DDD_RS00760 and DDD_RS00785 and DDD_RS17175 | -
rxn05249_c0: FACOAL150(ISO) | ATP + CoA + fa3 → PPi + AMP + fa3coa | cytosol | 6.2.1.3 | DDD_RS00765 and DDD_RS00780 and DDD_RS00750 and DDD_RS00740 and DDD_RS00770 and DDD_RS00755 and DDD_RS00795 and DDD_RS14315 and DDD_RS00760 and DDD_RS00785 and DDD_RS17175 | -
rxn01241_c0: Dihydrolipoamide:NAD+ oxidoreductase | NAD + Dihydrolipoamide ⇌ NADH + H+ + Lipoamide | cytosol | 1.8.1.4 | DDD_RS10300 or DDD_RS10300 or DDD_RS16905 | -
rxn05447_c0: 8-methyl-trans-non-2-enoyl-ACP:NAD+ oxidoreductase (A-specific) | NADH + H+ + 8-methyl-trans-non-2-enoyl-ACP → NAD + 8-methyl-nonanoyl-ACP | cytosol | 1.3.1.0 | DDD_RS17030 | -
rxn05421_c0: 8-methyl-nonanoyl-ACP:malonyl-[acyl-carrier-protein] C-acyltransferase (decarboxylating) | Malonyl-acyl-carrierprotein- + 8-methyl-nonanoyl-ACP → CO2 + ACP + 10-methyl-3-oxo-undecanoyl-ACP | cytosol | 2.3.1.0 | DDD_RS05650 and DDD_RS06010 and DDD_RS09995 and DDD_RS11715 and DDD_RS05790 | -
rxn05422_c0: 10-methyl-3-oxo-undecanoyl-ACP:NADP+ oxidoreductase | NADPH + H+ + 10-methyl-3-oxo-undecanoyl-ACP ⇌ NADP + 10-methyl-3-hydroxy-undecanoyl-ACP | cytosol | 1.1.1.0 | DDD_RS13670 and DDD_RS07450 and DDD_RS09785 | -
rxn04133_c0: rxn04133 | H2O + 5-Hydroxyisourate → CO2 + H+ + Allantoin | cytosol | - | - | -
rxn01819_c0: Nomega,Nomega'-dimethyl-L-arginine dimethylamidohydrolase | H2O + NG,NG-Dimethyl-L-arginine → Citrulline + (CH3)2NH | cytosol | 3.5.3.18 | DDD_RS02380 | -
rxn06526_c0: protein-dithiol:NADP+ oxidoreductase | NADP + Protein dithiol ⇌ NADPH + H+ + Protein disulfide | cytosol | 1.8.1.8 | DDD_RS16885 | -
rxn05464_c0: trans-Octodec-2-enoyl-ACP:NAD+ oxidoreductase (A-specific) | NADH + H+ + trans-Octodec-2-enoyl-ACP → NAD + Octodecanoyl-ACP | cytosol | 1.3.1.0 | DDD_RS17030 | -
rxn10211_c0: palmitoyl-1-acylglycerol-3-phosphate O-acyltransferase | Palmitoyl-CoA + 1-hexadecanoyl-sn-glycerol 3-phosphate → CoA + 1,2-dihexadecanoyl-sn-glycerol 3-phosphate | cytosol | 2.3.1.51 | DDD_RS07765 and DDD_RS07060 | -
rxn12225_c0: 2-octaprenylphenol hydroxylase | O2 + 2 2-Octaprenylphenol → 2 2-Octaprenyl-6-hydroxyphenol | cytosol | - | - | -
rxn12008_c0: rxn12008 | Isopentenyldiphosphate + all-trans-Heptaprenyl diphosphate → PPi + H+ + Farnesylfarnesylgeraniol | cytosol | 2.5.1.- | - | -
rxn12224_c0: 2-octaprenyl-6-methoxyphenol hydroxylase | O2 + 2-Octaprenyl-6-methoxyphenol → H2O + 2-Octaprenyl-6-methoxy-1,4-benzoquinone | cytosol | - | - | -
rxn12239_c0: 4-hydroxy-benzyl-alcohol dehydrogenase | NAD + 4-Hydroxy-benzylalcohol → NADH + H+ + p-Hydroxybenzaldehyde | cytosol | - | - | -
rxn00877_c0: 2-Methylpropanoyl-CoA CoA-carbonylmutase | Butyryl-CoA → Isobutyryl-CoA | cytosol | 5.4.99.13 | - | -
rxn01923_c0: 2-Methylpropanoyl-CoA:oxygen 2,3-oxidoreductase | O2 + 2 Isobutyryl-CoA → 2 H2O + 2 Methacrylyl-CoA | cytosol | 1.3.99.2 | DDD_RS09210 and DDD_RS09835 and DDD_RS12595 | -
rxn07438_c0: peptide-methionine:thioredoxin-disulfide S-oxidoreductase | H2O + trdox + Peptide-L-methionine ⇌ trdrd + Peptide-L-methionine (R)-S-oxide | cytosol | 1.8.4.12 | DDD_RS11790 and DDD_RS11795 | -
rxn09296_c0: hydrogen peroxide reductase (thioredoxin) | H2O2 + trdrd → 2 H2O + trdox | cytosol | 1.11.1.- | DDD_RS13295 and DDD_RS04680 and DDD_RS04225 and DDD_RS06905 | -
rxn13085_c0: Spermidine synthase | S-Adenosyl-L-methionine + Putrescine → CO2 + 5-Methylthioadenosine + Spermidine | cytosol | - | - | -
rxn00125_c0: S-Adenosyl-L-methionine hydrolase | H+ + 5-Methylthioadenosine + L-Homoserine → H2O + S-Adenosyl-L-methionine | cytosol | 3.3.1.2 | - | -